Alanine and Aspartate Metabolism in Morganella morganii subsp morganii KT
Subsystem of EMBL GEMs Morganella morganii subsp morganii KT, a genome-scale metabolic model of Morganella morganii subsp morganii KT. It holds 8 reactions and 11 genes.
The model file names no subsystems; reactions are grouped by the subsystem or pathway that their identifiers have in BiGG, VMH, KEGG or MetaCyc, so a group may be only a fragment of its pathway.

1. Alanine racemase (ALAR), EC 5.1.1.1
   L-Alanine ⇌ D-Alanine  (cytosol)
   Genes: WP_004235534.1 or WP_004238258.1

2. D-Amino acid dehydrogenase (DAAD), EC 1.4.99.1
   D-Alanine + FAD + H2O → FADH2 + Ammonium + Pyruvate  (cytosol)
   Genes: WP_004235533.1

3. L-alanine transaminase (ALATA_L), EC 2.6.1.2
   2-Oxoglutarate + L-Alanine ⇌ L-Glutamate + Pyruvate  (cytosol)
   Genes: WP_004235148.1 or WP_004237345.1

4. Aspartate transaminase (ASPTA), EC 2.6.1.1
   2-Oxoglutarate + L-Aspartate ⇌ L-Glutamate + Oxaloacetate  (cytosol)
   Genes: WP_004235846.1 or WP_004237783.1

5. L-asparaginase (ASNNpp), EC 3.5.1.38
   L-Asparagine + H2O → L-Aspartate + Ammonium  (periplasm)
   Genes: WP_004235543.1 or WP_004236080.1

6. L-asparaginase (ASNN), EC 3.5.1.38
   L-Asparagine + H2O → L-Aspartate + Ammonium  (cytosol)
   Genes: WP_004235543.1 or WP_004236080.1

7. Asparagine synthetase (ASNS2), EC 6.3.1.1
   L-Aspartate + ATP + Ammonium → AMP + L-Asparagine + H+ + Diphosphate  (cytosol)
   Genes: WP_004240217.1

8. L-aspartase (ASPT), EC 4.3.1.1
   L-Aspartate → Fumarate + Ammonium  (cytosol)
   Genes: WP_004234963.1